A KEGG organism pathway
Organism: Paenibacillus sp. 32O-W (Prokaryotes > Bacteria > Bacilli > Paenibacillus)
Derived from the reference map by orthology, which does not show that the pathway is active here.

[Genes]
  IJ21_25170: DNA mismatch repair protein MutS [K03555]
  IJ21_25730: DNA mismatch repair protein MutS [K07456]
  IJ21_39640: recombination and DNA strand exchange inhibitor protein [K07456]
  IJ21_25180: DNA mismatch repair protein MutL [K03572]
  IJ21_07030: ATP-dependent DNA helicase PcrA [K03657; EC 5.6.2.4]
  IJ21_22820: helicase UvrD [K03657; EC 5.6.2.4]
  IJ21_22990: helicase [K03657; EC 5.6.2.4]
  IJ21_30020: large subunit of exodeoxyribonuclease VII [K03601; EC 3.1.11.6]
  IJ21_30010: small subunit of exodeoxyribonuclease VII [K03602; EC 3.1.11.6]
  IJ21_16270: single-stranded DNA exonuclease RecJ [K07462; EC 3.1.-.-]
  IJ21_03900: single-stranded DNA-binding protein [K03111]
  IJ21_14900: subunit alpha of DNA polymerase III [K02337; EC 2.7.7.7]
  IJ21_21900: DNA polymerase III PolC [K03763; EC 2.7.7.7]
  IJ21_03530: subunit beta of DNA polymerase III [K02338; EC 2.7.7.7]
  IJ21_02030: subunit gamma/tau of DNA polymerase III [K02343; EC 2.7.7.7]
  IJ21_18610: subunit delta of DNA polymerase III [K02340; EC 2.7.7.7]
  IJ21_03350: ATPase [K02341; EC 2.7.7.7]
  IJ21_35730: subunit epsilon of DNA polymerase III [K02342; EC 2.7.7.7]
  IJ21_07040: NAD-dependent DNA ligase LigA [K01972; EC 6.5.1.2]
  IJ21_17710: D12 class N6 adenine-specific DNA methyltransferase [K06223; EC 2.1.1.72]
  IJ21_34600: D12 class N6 adenine-specific DNA methyltransferase [K06223; EC 2.1.1.72]

This pathway is Mismatch repair - Paenibacillus sp. 32O-W.
KEGG pathway pow03430
Class: Genetic Information Processing > Replication and repair
